# Degradation of aromatic compounds - Escherichia coli O157:H7 Xuzhou21 (EHEC)
KEGG pathway elx01220
Organism: Escherichia coli O157:H7 Xuzhou21 (EHEC) (Prokaryotes > Bacteria > Enterobacteria > Escherichia)
Genes are placed on KEGG's reference pathway by orthology. The organism may not use every step.
Class: Pathway map

Microorganisms are known to be capable of degrading diverse chemical substances including man-made chemicals in the environment that are mostly aromatic compounds. This diagram illustrates combination patterns of reaction modules for biodegradation of aromatic compounds, consisting of three main types of ring dihydroxylation modules, followed by meta- or ortho-cleavage modules, together with an optional preprocessing module for converting methyl group to carboxyl group on the aromatic ring.

## Trans-cinnamate degradation, trans-cinnamate => acetyl-CoA (module M00545, complete in this genome)
1. trans-Cinnamate => cis-3-(3-Carboxyethenyl)-3,5-cyclohexadiene-1,2-diol. trans-Cinnamate + Oxygen + NADH + H+ <=> cis-3-(3-Carboxyethenyl)-3,5-cyclohexadiene-1,2-diol + NAD+ (R06783, EC 1.14.12.19). Catalysed by 3-phenylpropionate/trans-cinnamate dioxygenase ferredoxin reductase component: CDCO157_3175; 3-phenylpropionate/trans-cinnamate dioxygenase subunit alpha: CDCO157_3171; 3-phenylpropionate/trans-cinnamate dioxygenase subunit beta: CDCO157_3172; 3-phenylpropionate/trans-cinnamate dioxygenase ferredoxin component: CDCO157_3173.
2. cis-3-(3-Carboxyethenyl)-3,5-cyclohexadiene-1,2-diol => trans-2,3-Dihydroxycinnamate. cis-3-(3-Carboxyethenyl)-3,5-cyclohexadiene-1,2-diol + NAD+ <=> trans-2,3-Dihydroxycinnamate + NADH + H+ (R06785, EC 1.3.1.87). Catalysed by 2,3-dihydroxy-2,3-dihydrophenylpropionate dehydrogenase: CDCO157_3174.
3. From the substrate of step 1: trans-Cinnamate => trans-3-Hydroxycinnamate. Reaction R06781. No gene is listed for this step.
4. trans-3-Hydroxycinnamate => trans-2,3-Dihydroxycinnamate. trans-3-Hydroxycinnamate + Oxygen + NADH + H+ <=> trans-2,3-Dihydroxycinnamate + H2O + NAD+ (R06787, EC 1.14.13.127). Catalysed by 3-(3-hydroxy-phenyl)propionate hydroxylase: mhpA (CDCO157_0390).
5. trans-2,3-Dihydroxycinnamate => 2-Hydroxy-6-ketononatrienedioate. trans-2,3-Dihydroxycinnamate + Oxygen <=> 2-Hydroxy-6-ketononatrienedioate (R06788, EC 1.13.11.16). Catalysed by 2,3-dihydroxyphenylpropionate 1,2-dioxygenase: mhpB (CDCO157_0391).
6. 2-Hydroxy-6-ketononatrienedioate => 2-Hydroxy-2,4-pentadienoate. 2-Hydroxy-6-ketononatrienedioate + H2O <=> 2-Hydroxy-2,4-pentadienoate + Fumarate (R06789, EC 3.7.1.14). Catalysed by 2-hydroxy-6-oxonona-2,4-dienedioate hydrolase: CDCO157_0392.
7. 2-Hydroxy-2,4-pentadienoate => 4-Hydroxy-2-oxopentanoate. 2-Hydroxy-2,4-pentadienoate + H2O <=> 4-Hydroxy-2-oxopentanoate (R02601, EC 4.2.1.80). Catalysed by 2-keto-4-pentenoate hydratase: mhpD (CDCO157_0393).
8. 4-Hydroxy-2-oxopentanoate => Acetaldehyde. Acetaldehyde + Pyruvate <=> 4-Hydroxy-2-oxopentanoate (R00750, EC 4.1.3.39). Catalysed by 4-hydroxy 2-oxovalerate aldolase: CDCO157_0395.
9. Acetaldehyde => Acetyl-CoA. Acetaldehyde + CoA + NAD+ <=> Acetyl-CoA + NADH + H+ (R00228, EC 1.2.1.10). Catalysed by acetaldehyde dehydrogenase / alcohol dehydrogenase: CDCO157_1670; acetaldehyde dehydrogenase: CDCO157_0394.

## Further reactions
- 2-Hydroxymuconate <=> gamma-Oxalocrotonate (R03966, EC 5.3.2.6). Catalysed by 4-oxalocrotonate tautomerase: CDCO157_1908.
- 2-Hydroxy-5-methyl-cis,cis-muconate <=> 2-Oxo-5-methyl-cis-muconate (R05389, EC 5.3.2.6). Catalysed by 4-oxalocrotonate tautomerase: CDCO157_1908.
- Succinate + 2-Hydroxy-2,4-pentadienoate => 2-Hydroxy-6-oxonona-2,4-diene-1,9-dioate. 2-Hydroxy-2,4-pentadienoate + Succinate <=> 2-Hydroxy-6-oxonona-2,4-diene-1,9-dioate + H2O (R02603, EC 3.7.1.14). Catalysed by 2-hydroxy-6-oxonona-2,4-dienedioate hydrolase: CDCO157_0392.
- Phenol => 4-Hydroxybenzoate. 4-Hydroxybenzoate <=> Phenol + CO2 (R01238, EC 4.1.1.61). Catalysed by vanillate/4-hydroxybenzoate decarboxylase subunit C: CDCO157_3352; flavin prenyltransferase: CDCO157_2959, CDCO157_3353; vanillate/4-hydroxybenzoate decarboxylase subunit D: CDCO157_3351.
- 3-(3-Hydroxyphenyl)propanoic acid => 3-(2,3-Dihydroxyphenyl)propanoate. 3-(3-Hydroxyphenyl)propanoic acid + Oxygen + NADH + H+ <=> 3-(2,3-Dihydroxyphenyl)propanoate + H2O + NAD+ (R06786, EC 1.14.13.127). Catalysed by 3-(3-hydroxy-phenyl)propionate hydroxylase: mhpA.
- 3-(2,3-Dihydroxyphenyl)propanoate => 2-Hydroxy-6-oxonona-2,4-diene-1,9-dioate. 3-(2,3-Dihydroxyphenyl)propanoate + Oxygen <=> 2-Hydroxy-6-oxonona-2,4-diene-1,9-dioate (R04376, EC 1.13.11.16). Catalysed by 2,3-dihydroxyphenylpropionate 1,2-dioxygenase: mhpB.
- Phenylpropanoate => cis-3-(Carboxy-ethyl)-3,5-cyclo-hexadiene-1,2-diol. Phenylpropanoate + Oxygen + NADH + H+ <=> cis-3-(Carboxy-ethyl)-3,5-cyclo-hexadiene-1,2-diol + NAD+ (R06782, EC 1.14.12.19). Catalysed by 3-phenylpropionate/trans-cinnamate dioxygenase ferredoxin reductase component: CDCO157_3175; 3-phenylpropionate/trans-cinnamate dioxygenase subunit alpha: CDCO157_3171; 3-phenylpropionate/trans-cinnamate dioxygenase subunit beta: CDCO157_3172; 3-phenylpropionate/trans-cinnamate dioxygenase ferredoxin component: CDCO157_3173.
- cis-3-(Carboxy-ethyl)-3,5-cyclo-hexadiene-1,2-diol => 3-(2,3-Dihydroxyphenyl)propanoate. cis-3-(Carboxy-ethyl)-3,5-cyclo-hexadiene-1,2-diol + NAD+ <=> 3-(2,3-Dihydroxyphenyl)propanoate + NADH + H+ (R06784, EC 1.3.1.87). Catalysed by 2,3-dihydroxy-2,3-dihydrophenylpropionate dehydrogenase: CDCO157_3174.
- 1-Hydroxymethylnaphthalene => 1-Naphthaldehyde. 1-Hydroxymethylnaphthalene + NAD+ <=> 1-Naphthaldehyde + NADH + H+ (R06917, EC 1.1.1.1). Catalysed by S-(hydroxymethyl)glutathione dehydrogenase / alcohol dehydrogenase: CDCO157_0399; acetaldehyde dehydrogenase / alcohol dehydrogenase: CDCO157_1670; alcohol dehydrogenase, propanol-preferring: CDCO157_1926; alcohol dehydrogenase: CDCO157_4203.
- (2-Naphthyl)methanol => 2-Naphthaldehyde. (2-Naphthyl)methanol + NAD+ <=> 2-Naphthaldehyde + NADH + H+ (R06927, EC 1.1.1.1). Catalysed by S-(hydroxymethyl)glutathione dehydrogenase / alcohol dehydrogenase: CDCO157_0399; acetaldehyde dehydrogenase / alcohol dehydrogenase: CDCO157_1670; alcohol dehydrogenase, propanol-preferring: CDCO157_1926; alcohol dehydrogenase: CDCO157_4203.

## Modules complete in this genome
- Trans-cinnamate degradation, trans-cinnamate => acetyl-CoA (M00545)
